123 (SBRG/bigg_models): Threonine and Lysine Metabolism
Organism: an organism or community that the file does not name
19 reactions and 19 genes.

reaction | equation | compartment | EC | gene rule | PMID
ASPK: Aspartate kinase | L-Aspartate + ATP <=> ADP + 4-Phospho-L-aspartate | cytosol | 2.7.2.4 | EC55989_0002 or EC55989_4422 or EC55989_4512 | -
ASAD: Aspartate-semialdehyde dehydrogenase | L-Aspartate 4-semialdehyde + Phosphate + NADP+ <=> NADPH + 4-Phospho-L-aspartate + H+ | cytosol | 1.2.1.11 | EC55989_3843 | -
ATHRDHr: L-allo-threonine dehydrogenase | L-Allo-threonine + NADP+ <=> NADPH + H+ + L-2-Amino-3-oxobutanoate | cytosol | 1.1.1.381 | EC55989_1680 | -
AOBUTDs: L-2-amino-3-oxobutanoate decarboxylation (spontaneous) | H+ + L-2-Amino-3-oxobutanoate => Aminoacetone + CO2 | cytosol | 1.1.1.381 | none (spontaneous) | -
APPLDHr: Aminopropanol dehydrogenase reversible | Aminoacetone + H+ + NADH <=> NAD+ + 1-Aminopropan-2-ol | cytosol | 1.1.1.75, 2.3.1.37 | EC55989_4428 | -
HSDy: Homoserine dehydrogenase (NADPH) | NADP+ + L-Homoserine <=> NADPH + L-Aspartate 4-semialdehyde + H+ | cytosol | 1.1.1.3 | EC55989_4422 or EC55989_0002 | -
DHDPS: Dihydrodipicolinate synthase | Pyruvate + L-Aspartate 4-semialdehyde => 2,3-Dihydrodipicolinate + H+ + 2 H2O | cytosol | - | EC55989_2761 | -
DHDPRy: Dihydrodipicolinate reductase (NADPH) | 2,3-Dihydrodipicolinate + NADPH + H+ => 2,3,4,5-Tetrahydrodipicolinate + NADP+ | cytosol | 1.3.1.26 | EC55989_0030 | -
THDPS: Tetrahydrodipicolinate succinylase | 2,3,4,5-Tetrahydrodipicolinate + Succinyl-CoA + H2O => CoA + N-Succinyl-2-L-amino-6-oxoheptanedioate | cytosol | 2.3.1.117 | EC55989_0159 | -
SDPTA: Succinyldiaminopimelate transaminase | 2-Oxoglutarate + N-Succinyl-LL-2,6-diaminoheptanedioate <=> L-Glutamate + N-Succinyl-2-L-amino-6-oxoheptanedioate | cytosol | 2.6.1.17 | EC55989_3765 | -
HSK: Homoserine kinase | L-Homoserine + ATP => O-Phospho-L-homoserine + ADP + H+ | cytosol | 2.7.1.39 | EC55989_0003 | -
THRS: Threonine synthase | H2O + O-Phospho-L-homoserine => L-Threonine + Phosphate | cytosol | 4.2.3.1 | EC55989_0004 | -
THRAi | L-Threonine => Glycine + Acetaldehyde | cytosol | - | EC55989_2837 or EC55989_0915 | -
PTHRpp: Phospho-L-threonine phosphatase (periplasmic) | L-Threonine O-3-phosphate + H2O => Phosphate + L-Threonine | periplasm | 3.1.3 | EC55989_4549 | -
SDPDS: Succinyl-diaminopimelate desuccinylase | H2O + N-Succinyl-LL-2,6-diaminoheptanedioate => LL-2,6-Diaminoheptanedioate + Succinate | cytosol | 3.5.1.18 | EC55989_2752 | -
DAPE: Diaminopimelate epimerase | LL-2,6-Diaminoheptanedioate <=> meso-2,6-Diaminoheptanedioate | cytosol | 5.1.1.7 | EC55989_4283 | -
DAPDC: Diaminopimelate decarboxylase | H+ + meso-2,6-Diaminoheptanedioate => CO2 + L-Lysine | cytosol | 4.1.1.20 | EC55989_3115 | -
LYSDC: Lysine decarboxylase | L-Lysine + H+ => CO2 + 1,5-Diaminopentane | cytosol | 4.1.1.18 | EC55989_0180 | -
THRA2i | L-Allo-threonine => Acetaldehyde + Glycine | cytosol | - | EC55989_2837 or EC55989_0915 | -

Genes: EC55989_4428, EC55989_3843, EC55989_0002, EC55989_4422, EC55989_4512, EC55989_1680, EC55989_3115, EC55989_4283, EC55989_0030, EC55989_2761, EC55989_0003, EC55989_0180, EC55989_4549, EC55989_2752, EC55989_3765, EC55989_0159, EC55989_2837, EC55989_0915, EC55989_0004